Biosynthesis of unsaturated fatty acids in Escherichia coli (strain ATCC 55124 / KO11)
Subsystem of Path2Models BMID000000141052, a genome-scale metabolic model of Escherichia coli (strain ATCC 55124 / KO11). It holds 11 reactions and 11 genes.
The model assigns no subsystems; reactions are grouped by the KEGG pathway of their KEGG reaction, so a group may be only a fragment of its pathway. Arrows are two-way because the pipeline did not curate directions.

reaction | equation | compartment | EC | gene rule | PMID
R07765 | H(+) + NADH(2-) + (2E)-Octadecenoyl-[acp] <=> Octadecanoyl-[acyl-carrier protein] + NAD(+) | intracellular | 1.3.1.93 | EKO11_2562 | -
R07764 | H2O + (2E)-Octadecenoyl-[acp] <=> 3-Hydroxyoctadecanoyl-[acp] | intracellular | 4.2.1.134 | EKO11_3738 | -
R07763 | H(+) + 3-Oxostearoyl-[acp] + NADPH <=> 3-Hydroxyoctadecanoyl-[acp] + NADP(+) | intracellular | 1.1.1.100 | EKO11_2741 | -
R07759 | H(+) + 3-oxooctadecanoyl-CoA(4-) + NADPH <=> 3-hydroxyoctadecanoyl-CoA(4-) + NADP(+) | intracellular | 1.1.1.-, 1.1.1.211, 1.1.1.330 | EKO11_2741 | -
R07760 | H2O + trans-2-octadecenoyl-CoA(4-) <=> 3-hydroxyoctadecanoyl-CoA(4-) | intracellular | 4.2.1.-, 4.2.1.134, 4.2.1.17, 4.2.1.74 | - | -
R07762 | CO(2) + 3-Oxostearoyl-[acp] + holo-[acyl-carrier protein] <=> carboxyacetyl-[acyl-carrier protein] + palmitoyl-[acyl-carrier protein] | intracellular | 2.3.1.179, 2.3.1.199, 2.3.1.41 | EKO11_2739 or EKO11_1442 | -
R07951 | H2O + (2E,6Z,9Z,12Z,15Z,18Z)-Tetracosahexa-2,6,9,12,15,18-enoyl-CoA <=> (6Z,9Z,12Z,15Z,18Z)-3-Hydroxytetracosapenta-6,9,12,15,18-enoyl-CoA | intracellular | 4.2.1.- | EKO11_1425 or EKO11_4513 | -
Palmitoyl-CoA hydrolase | H2O + palmitoyl-CoA <=> H(+) + palmitate + CoA | intracellular | 3.1.2.2, 3.1.2.22 | EKO11_2598 or EKO11_3394 or EKO11_3352 or EKO11_1968 | -
Stearoyl-CoA hydrolase | H2O + stearoyl-CoA(4-) <=> H(+) + CoA + stearate | intracellular | 3.1.2.2, 3.1.2.20 | EKO11_3394 or EKO11_3352 | -
Oleoyl-CoA hydrolase | H2O + oleoyl-CoA(4-) <=> H(+) + CoA + oleate | intracellular | 3.1.2.-, 3.1.2.2, 3.1.2.20 | EKO11_3394 or EKO11_3352 | -
R07935 | H2O + (2E,6Z,9Z,12Z,15Z,18Z,21Z)-Tetracosahepta-2,6,9,12,15,18,21-enoyl- CoA <=> (6Z,9Z,12Z,15Z,18Z,21Z)-3-Hydroxytetracosahexa-6,9,12,15,18,21- enoyl-CoA | intracellular | 4.2.1.-, 4.2.1.74 | EKO11_1425 or EKO11_4513 | -